glycolate and glyoxylate degradation I in an organism or community that the file does not name
Subsystem of output_orthofinder_from_HS (PaulineGHG/aucomana), a genome-scale metabolic model of an organism or community that the file does not name. It holds 4 reactions and 9 genes.

1. glycerate kinase
   D-glycerate + ATP -> H+ + 2-phospho-D-glycerate + ADP  (cytosol)
   Genes: (ECIAI1_0516) or (ECIAI1_3272)

2. glycolate oxidase
   an oxidized unknown electron carrier + glycolate -> a reduced unknown two electron carrier + glyoxylate  (cytosol)
   Genes: (ECIAI1_3121) or (ECIAI1_3120) or (ECIAI1_3119)

3. glyoxylate carboligase
   H+ + 2 glyoxylate -> CO2 + tartronate semialdehyde  (cytosol)
   Genes: (ECIAI1_0510) or (ECIAI1_0417)

4. 2-hydroxy-3-oxopropionate reductase
   D-glycerate + NAD+ <-> H+ + tartronate semialdehyde + NADH  (cytosol)
   Genes: (ECIAI1_0512) or (ECIAI1_3273)

Genes: ECIAI1_0516, ECIAI1_3272, ECIAI1_3121, ECIAI1_3120, ECIAI1_3119, ECIAI1_0510, ECIAI1_0417, ECIAI1_0512, ECIAI1_3273